One subsystem of EMBL GEMs Corynebacterium pseudodiphtheriticum DSM 44287, a genome-scale metabolic model of Corynebacterium pseudodiphtheriticum DSM 44287: 11 reactions and 7 genes.
The model file names no subsystems; reactions are grouped by the subsystem or pathway that their identifiers have in BiGG, VMH, KEGG or MetaCyc, so a group may be only a fragment of its pathway.

1. Homoserine O trans acetylase, EC 2.3.1.31
   Acetyl-CoA + L-Homoserine ⇌ Coenzyme A + O Acetyl L homoserine  (cytosol)
   Genes: WP_051619206.1

2. Metb1, EC 2.5.1.48
   L-Cysteine + O Acetyl L homoserine → Acetate + L-Cystathionine + H+  (cytosol)

3. Cystathionine b-lyase, EC 4.4.1.8
   L-Cystathionine + H2O → L-Homocysteine + Ammonium + Pyruvate  (cytosol)
   Genes: WP_027017596.1

4. Adenosylhomocysteinase, EC 3.3.1.1
   S-Adenosyl-L-homocysteine + H2O ⇌ Adenosine + L-Homocysteine  (cytosol)

5. Homocysteine S-methyltransferase, EC 2.1.1.10
   S-Adenosyl-L-methionine + L-Homocysteine → S-Adenosyl-L-homocysteine + H+ + L-Methionine  (cytosol)
   Genes: WP_051619191.1

6. Cytosine 5 methyltransferase, EC 2.1.1.37
   S-Adenosyl-L-methionine + Cytosine ⇌ S-Adenosyl-L-homocysteine + H+ + 5-Methylcytosine  (cytosol)

7. Methionine adenosyltransferase, EC 2.5.1.6
   ATP + H2O + L-Methionine → S-Adenosyl-L-methionine + Phosphate + Diphosphate  (cytosol)
   Genes: WP_021353976.1

8. Methionine oxidation (spontaneous)
   Hydrogen peroxide + L-Methionine → H2O + L-Methionine Sulfoxide  (cytosol)
   Genes: none (spontaneous)

9. L-methionine-S-oxide reductase, EC 1.8.4.14
   L-Methionine Sulfoxide + Reduced thioredoxin → H2O + L-Methionine + Oxidized thioredoxin  (cytosol)
   Genes: trxA [WP_023018757_1] and WP_024272842.1

10. Methionine oxidation 2 (spontaneous)
   Hydrogen peroxide + L-Methionine → H2O + L-methionine-R-sulfoxide  (cytosol)
   Genes: none (spontaneous)

11. L-methionine-R-sulfoxide reductase, EC 1.8.4.14
   L-methionine-R-sulfoxide + Reduced thioredoxin → H2O + L-Methionine + Oxidized thioredoxin  (cytosol)
   Genes: WP_021352582.1

Genes: WP_027017596.1, WP_051619191.1, WP_051619206.1, WP_021353976.1, trxA, WP_024272842.1, WP_021352582.1

Subsystem: Methionine Metabolism